TCA cycle in an organism or community that the file does not name
Subsystem of SRR9220462.asm1 (Gibbons-Lab/2021_microbiome_course_data), a genome-scale metabolic model of an organism or community that the file does not name. It holds 3 reactions and 5 genes.
The model file names no subsystems; reactions are grouped by the subsystem or pathway that their identifiers have in BiGG, VMH, KEGG or MetaCyc, so a group may be only a fragment of its pathway.

reaction | equation | compartment | EC | gene rule | PMID
Pyruvate carboxylase | ATP + Bicarbonate + Pyruvate → ADP + H+ + Oxaloacetate + Phosphate | cytosol | 6.4.1.1 | k141_233_11 or (k141_152_10 and k141_233_11) or (k141_233_11 and k141_323_35) | -
Pyruvate dehydrogenase (dihydrolipoamide dehydrogenase) reversible | Dihydrolipoamide + NAD+ → H+ + Lipoamide + NADH | cytosol | 1.8.1.4 | k141_233_16 or k141_39_42 | -
Oxoglutarate dehydrogenase (lipoamide) | 2-Oxoglutarate + H+ + Lipoamide ⇌ CO2 + S Succinyldihydrolipoamide | cytosol | 1.2.4.2 | - | -

Genes: k141_233_11, k141_152_10, k141_323_35, k141_233_16, k141_39_42